The Consensus Genome-Scale Metabolic Model of Yeast (hongzhonglu/digital_cell_course): Lysine metabolism
Organism: Saccharomyces cerevisiae S288C
8 reactions and 13 genes.

1. 2-aminoadipate transaminase, EC 2.6.1.39, 2.6.1.57, 2.6.1.7
   2-oxoadipic acid + L-glutamate <=> 2-oxoglutarate + L-2-aminoadipate  (cytoplasm)
   Genes: YER152C or ARO8 or BNA3
   Evidence: PMID 10714900, 19342587

2. L-aminoadipate-semialdehyde dehydrogenase (NADPH), EC 1.2.1.31, 1.2.1.95, 2.7.8.7
   ATP + H+ + L-2-aminoadipate + NADPH => AMP + diphosphate + L-allysine + NADP(+)  (cytoplasm)
   Genes: LYS2 and LYS5
   Evidence: PMID 3928261

3. saccharopine dehydrogenase (NADP, L-glutamate forming), EC 1.5.1.10
   H+ + L-allysine + L-glutamate + NADPH => H2O + L-saccharopine + NADP(+)  (cytoplasm)
   Genes: LYS9
   Evidence: PMID 3123231

4. saccharopine dehydrogenase (NAD, L-lysine forming), EC 1.5.1.7
   H2O + L-saccharopine + NAD => 2-oxoglutarate + H+ + L-lysine + NADH  (cytoplasm)
   Genes: LYS1
   Evidence: PMID 3928261

5. 2-methylcitrate dehydratase, EC 4.2.1.36
   homocitrate <=> but-1-ene-1,2,4-tricarboxylic acid + H2O  (mitochondrion)
   Genes: LYS4
   Evidence: PMID 5908136
   Note: MetaNetX ID curated (PR #220)

6. homoacontinate hydratase, EC 4.2.1.36
   but-1-ene-1,2,4-tricarboxylic acid + H2O <=> homoisocitrate  (mitochondrion)
   Genes: ACO2 or LYS4
   Evidence: PMID 2507177

7. homoisocitrate dehydrogenase, EC 1.1.1.87
   homoisocitrate + NAD => 2-oxoadipic acid + CO2 + NADH  (mitochondrion)
   Genes: LYS12
   Evidence: PMID 10714900
   Note: model.S(606,430) curated (PR #222)

8. S-Adenosyl-L-methionine:histone-L-lysine N6-methyltransferase, EC 2.1.1.43
   S-adenosyl-L-methionine + L-lysine-[histone] <=> H+ + S-adenosyl-L-homocysteine + N6-methyl-L-lysine-[histone]  (nucleus)
   Genes: SET1 or DOT1 or SET2
   Note: added after new annotation (PR #142)

Genes: YER152C, ARO8, BNA3, LYS4, ACO2, LYS12, LYS2, LYS5, LYS1, LYS9, SET1, DOT1, SET2